Fatty acid metabolism - Torulaspora delbrueckii
KEGG pathway tdl01212
Organism: Torulaspora delbrueckii (Eukaryotes > Fungi > Ascomycetes > Saccharomycetes)
Genes are placed on KEGG's reference pathway by orthology. The organism may not use every step.
Class: Pathway map

Fatty acid biosynthesis, elongation (module M00083, complete in this genome)
1. Acetyl-[acyl-carrier protein] + Malonyl-[acyl-carrier protein] => Acetoacetyl-[acp]. Acetyl-[acyl-carrier protein] + Malonyl-[acyl-carrier protein] <=> Acetoacetyl-[acp] + CO2 + Acyl-carrier protein (R04355, EC 2.3.1.179, 2.3.1.86). Catalysed by fatty acid synthase subunit alpha, fungi type: TDEL0A06700 (TDEL_0A06700), TDEL0C04130 (TDEL_0C04130); 3-oxoacyl-[acyl-carrier-protein] synthase II: TDEL0H02010 (TDEL_0H02010).
2. Acetoacetyl-[acp] => (3R)-3-Hydroxybutanoyl-[acyl-carrier protein]. (3R)-3-Hydroxybutanoyl-[acyl-carrier protein] + NADP+ <=> Acetoacetyl-[acp] + NADPH + H+ (R04533, EC 1.1.1.100, 2.3.1.86). Catalysed by 3-oxoacyl-[acyl-carrier protein] reductase: TDEL0B06780 (TDEL_0B06780); fatty acid synthase subunit alpha, fungi type: TDEL0A06700, TDEL0C04130.
3. (3R)-3-Hydroxybutanoyl-[acyl-carrier protein] => But-2-enoyl-[acyl-carrier protein]. (3R)-3-Hydroxybutanoyl-[acyl-carrier protein] <=> But-2-enoyl-[acyl-carrier protein] + H2O (R04428, EC 2.3.1.86, 4.2.1.-). Catalysed by fatty acid synthase subunit beta, fungi type: TDEL0E00900 (TDEL_0E00900); 3-hydroxyacyl-thioester dehydratase, fungi type: TDEL0E02860 (TDEL_0E02860).
4. But-2-enoyl-[acyl-carrier protein] => Butyryl-[acp]. Butyryl-[acp] + NADP+ <=> But-2-enoyl-[acyl-carrier protein] + NADPH + H+ (R04430, EC 2.3.1.86, 1.3.1.-). Catalysed by fatty acid synthase subunit beta, fungi type: TDEL0E00900; mitochondrial enoyl-[acyl-carrier protein] reductase / trans-2-enoyl-CoA reductase: TDEL0D03960 (TDEL_0D03960).
5. Butyryl-[acp] + Malonyl-[acyl-carrier protein] => 3-Oxohexanoyl-[acp]. Butyryl-[acp] + Malonyl-[acyl-carrier protein] <=> 3-Oxohexanoyl-[acp] + CO2 + Acyl-carrier protein (R04952, EC 2.3.1.179, 2.3.1.86). Catalysed by fatty acid synthase subunit alpha, fungi type: TDEL0A06700, TDEL0C04130; 3-oxoacyl-[acyl-carrier-protein] synthase II: TDEL0H02010.
6. 3-Oxohexanoyl-[acp] => (3R)-3-Hydroxyhexanoyl-[acyl-carrier protein]. (3R)-3-Hydroxyhexanoyl-[acyl-carrier protein] + NADP+ <=> 3-Oxohexanoyl-[acp] + NADPH + H+ (R04953, EC 1.1.1.100, 2.3.1.86). Catalysed by 3-oxoacyl-[acyl-carrier protein] reductase: TDEL0B06780; fatty acid synthase subunit alpha, fungi type: TDEL0A06700, TDEL0C04130.
7. (3R)-3-Hydroxyhexanoyl-[acyl-carrier protein] => trans-Hex-2-enoyl-[acp]. (3R)-3-Hydroxyhexanoyl-[acyl-carrier protein] <=> trans-Hex-2-enoyl-[acp] + H2O (R04954, EC 2.3.1.86, 4.2.1.-). Catalysed by fatty acid synthase subunit beta, fungi type: TDEL0E00900; 3-hydroxyacyl-thioester dehydratase, fungi type: TDEL0E02860.
8. trans-Hex-2-enoyl-[acp] => Hexanoyl-[acp]. Hexanoyl-[acp] + NADP+ <=> trans-Hex-2-enoyl-[acp] + NADPH + H+ (R04956, EC 2.3.1.86, 1.3.1.-). Catalysed by fatty acid synthase subunit beta, fungi type: TDEL0E00900; mitochondrial enoyl-[acyl-carrier protein] reductase / trans-2-enoyl-CoA reductase: TDEL0D03960.
9. Hexanoyl-[acp] + Malonyl-[acyl-carrier protein] => 3-Oxooctanoyl-[acp]. Hexanoyl-[acp] + Malonyl-[acyl-carrier protein] <=> 3-Oxooctanoyl-[acp] + CO2 + Acyl-carrier protein (R04957, EC 2.3.1.179, 2.3.1.86). Catalysed by fatty acid synthase subunit alpha, fungi type: TDEL0A06700, TDEL0C04130; 3-oxoacyl-[acyl-carrier-protein] synthase II: TDEL0H02010.
10. 3-Oxooctanoyl-[acp] => (3R)-3-Hydroxyoctanoyl-[acyl-carrier protein]. (3R)-3-Hydroxyoctanoyl-[acyl-carrier protein] + NADP+ <=> 3-Oxooctanoyl-[acp] + NADPH + H+ (R04536, EC 1.1.1.100, 2.3.1.86). Catalysed by 3-oxoacyl-[acyl-carrier protein] reductase: TDEL0B06780; fatty acid synthase subunit alpha, fungi type: TDEL0A06700, TDEL0C04130.
11. (3R)-3-Hydroxyoctanoyl-[acyl-carrier protein] => trans-Oct-2-enoyl-[acp]. (3R)-3-Hydroxyoctanoyl-[acyl-carrier protein] <=> trans-Oct-2-enoyl-[acp] + H2O (R04537, EC 2.3.1.86, 4.2.1.-). Catalysed by fatty acid synthase subunit beta, fungi type: TDEL0E00900; 3-hydroxyacyl-thioester dehydratase, fungi type: TDEL0E02860.
12. trans-Oct-2-enoyl-[acp] => Octanoyl-[acp]. Octanoyl-[acp] + NADP+ <=> trans-Oct-2-enoyl-[acp] + NADPH + H+ (R04959, EC 2.3.1.86, 1.3.1.-). Catalysed by fatty acid synthase subunit beta, fungi type: TDEL0E00900; mitochondrial enoyl-[acyl-carrier protein] reductase / trans-2-enoyl-CoA reductase: TDEL0D03960.
13. Octanoyl-[acp] + Malonyl-[acyl-carrier protein] => 3-Oxodecanoyl-[acp]. Octanoyl-[acp] + Malonyl-[acyl-carrier protein] <=> 3-Oxodecanoyl-[acp] + CO2 + Acyl-carrier protein (R04960, EC 2.3.1.179, 2.3.1.86). Catalysed by fatty acid synthase subunit alpha, fungi type: TDEL0A06700, TDEL0C04130; 3-oxoacyl-[acyl-carrier-protein] synthase II: TDEL0H02010.
14. 3-Oxodecanoyl-[acp] => (3R)-3-Hydroxydecanoyl-[acyl-carrier protein]. (3R)-3-Hydroxydecanoyl-[acyl-carrier protein] + NADP+ <=> 3-Oxodecanoyl-[acp] + NADPH (R04534, EC 1.1.1.100, 2.3.1.86). Catalysed by 3-oxoacyl-[acyl-carrier protein] reductase: TDEL0B06780; fatty acid synthase subunit alpha, fungi type: TDEL0A06700, TDEL0C04130.
15. (3R)-3-Hydroxydecanoyl-[acyl-carrier protein] => trans-Dec-2-enoyl-[acp]. (3R)-3-Hydroxydecanoyl-[acyl-carrier protein] <=> trans-Dec-2-enoyl-[acp] + H2O (R04535, EC 2.3.1.86, 4.2.1.-). Catalysed by fatty acid synthase subunit beta, fungi type: TDEL0E00900; 3-hydroxyacyl-thioester dehydratase, fungi type: TDEL0E02860.
16. trans-Dec-2-enoyl-[acp] => Decanoyl-[acp]. Decanoyl-[acp] + NADP+ <=> trans-Dec-2-enoyl-[acp] + NADPH + H+ (R04962, EC 2.3.1.86, 1.3.1.-). Catalysed by fatty acid synthase subunit beta, fungi type: TDEL0E00900; mitochondrial enoyl-[acyl-carrier protein] reductase / trans-2-enoyl-CoA reductase: TDEL0D03960.
17. Decanoyl-[acp] + Malonyl-[acyl-carrier protein] => 3-Oxododecanoyl-[acp]. Decanoyl-[acp] + Malonyl-[acyl-carrier protein] <=> 3-Oxododecanoyl-[acp] + CO2 + Acyl-carrier protein (R04963, EC 2.3.1.179, 2.3.1.86). Catalysed by fatty acid synthase subunit alpha, fungi type: TDEL0A06700, TDEL0C04130; 3-oxoacyl-[acyl-carrier-protein] synthase II: TDEL0H02010.
18. 3-Oxododecanoyl-[acp] => (3R)-3-Hydroxydodecanoyl-[acyl-carrier protein]. (3R)-3-Hydroxydodecanoyl-[acyl-carrier protein] + NADP+ <=> 3-Oxododecanoyl-[acp] + NADPH + H+ (R04964, EC 1.1.1.100, 2.3.1.86). Catalysed by 3-oxoacyl-[acyl-carrier protein] reductase: TDEL0B06780; fatty acid synthase subunit alpha, fungi type: TDEL0A06700, TDEL0C04130.
19. (3R)-3-Hydroxydodecanoyl-[acyl-carrier protein] => trans-Dodec-2-enoyl-[acp]. (3R)-3-Hydroxydodecanoyl-[acyl-carrier protein] <=> trans-Dodec-2-enoyl-[acp] + H2O (R04965, EC 2.3.1.86, 4.2.1.-). Catalysed by fatty acid synthase subunit beta, fungi type: TDEL0E00900; 3-hydroxyacyl-thioester dehydratase, fungi type: TDEL0E02860.
20. trans-Dodec-2-enoyl-[acp] => Dodecanoyl-[acyl-carrier protein]. Dodecanoyl-[acyl-carrier protein] + NADP+ <=> trans-Dodec-2-enoyl-[acp] + NADPH + H+ (R04725, EC 2.3.1.86, 1.3.1.-). Catalysed by fatty acid synthase subunit beta, fungi type: TDEL0E00900; mitochondrial enoyl-[acyl-carrier protein] reductase / trans-2-enoyl-CoA reductase: TDEL0D03960.
21. Dodecanoyl-[acyl-carrier protein] + Malonyl-[acyl-carrier protein] => 3-Oxotetradecanoyl-[acp]. Dodecanoyl-[acyl-carrier protein] + Malonyl-[acyl-carrier protein] <=> 3-Oxotetradecanoyl-[acp] + CO2 + Acyl-carrier protein (R04726, EC 2.3.1.179, 2.3.1.86). Catalysed by fatty acid synthase subunit alpha, fungi type: TDEL0A06700, TDEL0C04130; 3-oxoacyl-[acyl-carrier-protein] synthase II: TDEL0H02010.
22. 3-Oxotetradecanoyl-[acp] => (3R)-3-Hydroxytetradecanoyl-[acyl-carrier protein]. (3R)-3-Hydroxytetradecanoyl-[acyl-carrier protein] + NADP+ <=> 3-Oxotetradecanoyl-[acp] + NADPH + H+ (R04566, EC 1.1.1.100, 2.3.1.86). Catalysed by 3-oxoacyl-[acyl-carrier protein] reductase: TDEL0B06780; fatty acid synthase subunit alpha, fungi type: TDEL0A06700, TDEL0C04130.
23. (3R)-3-Hydroxytetradecanoyl-[acyl-carrier protein] => trans-Tetradec-2-enoyl-[acp]. (3R)-3-Hydroxytetradecanoyl-[acyl-carrier protein] <=> trans-Tetradec-2-enoyl-[acp] + H2O (R04568, EC 2.3.1.86, 4.2.1.-). Catalysed by fatty acid synthase subunit beta, fungi type: TDEL0E00900; 3-hydroxyacyl-thioester dehydratase, fungi type: TDEL0E02860.
24. trans-Tetradec-2-enoyl-[acp] => Tetradecanoyl-[acp]. Tetradecanoyl-[acp] + NADP+ <=> trans-Tetradec-2-enoyl-[acp] + NADPH + H+ (R04967, EC 2.3.1.86, 1.3.1.-). Catalysed by fatty acid synthase subunit beta, fungi type: TDEL0E00900; mitochondrial enoyl-[acyl-carrier protein] reductase / trans-2-enoyl-CoA reductase: TDEL0D03960.
25. Tetradecanoyl-[acp] + Malonyl-[acyl-carrier protein] => 3-Oxohexadecanoyl-[acp]. Tetradecanoyl-[acp] + Malonyl-[acyl-carrier protein] <=> 3-Oxohexadecanoyl-[acp] + CO2 + Acyl-carrier protein (R04968, EC 2.3.1.179, 2.3.1.86). Catalysed by fatty acid synthase subunit alpha, fungi type: TDEL0A06700, TDEL0C04130; 3-oxoacyl-[acyl-carrier-protein] synthase II: TDEL0H02010.
26. 3-Oxohexadecanoyl-[acp] => (3R)-3-Hydroxypalmitoyl-[acyl-carrier protein]. (3R)-3-Hydroxypalmitoyl-[acyl-carrier protein] + NADP+ <=> 3-Oxohexadecanoyl-[acp] + NADPH + H+ (R04543, EC 1.1.1.100, 2.3.1.86). Catalysed by 3-oxoacyl-[acyl-carrier protein] reductase: TDEL0B06780; fatty acid synthase subunit alpha, fungi type: TDEL0A06700, TDEL0C04130.
27. (3R)-3-Hydroxypalmitoyl-[acyl-carrier protein] => trans-Hexadec-2-enoyl-[acp]. (3R)-3-Hydroxypalmitoyl-[acyl-carrier protein] <=> trans-Hexadec-2-enoyl-[acp] + H2O (R04544, EC 2.3.1.86, 4.2.1.-). Catalysed by fatty acid synthase subunit beta, fungi type: TDEL0E00900; 3-hydroxyacyl-thioester dehydratase, fungi type: TDEL0E02860.
28. trans-Hexadec-2-enoyl-[acp] => Hexadecanoyl-[acp]. Hexadecanoyl-[acp] + NADP+ <=> trans-Hexadec-2-enoyl-[acp] + NADPH + H+ (R04970, EC 2.3.1.86, 1.3.1.-). Catalysed by fatty acid synthase subunit beta, fungi type: TDEL0E00900; mitochondrial enoyl-[acyl-carrier protein] reductase / trans-2-enoyl-CoA reductase: TDEL0D03960.

Fatty acid biosynthesis, initiation (module M00082, complete in this genome)
1. Acetyl-CoA => Malonyl-CoA. ATP + Acetyl-CoA + HCO3- <=> ADP + Orthophosphate + Malonyl-CoA (R00742, EC 6.4.1.2). Catalysed by acetyl-CoA carboxylase / biotin carboxylase 1: TDEL0A07260 (TDEL_0A07260).
2. Malonyl-CoA => Malonyl-[acyl-carrier protein]. Malonyl-CoA + Acyl-carrier protein <=> CoA + Malonyl-[acyl-carrier protein] (R01626, EC 2.3.1.39, 2.3.1.86). Catalysed by [acyl-carrier-protein] S-malonyltransferase: TDEL0A05890 (TDEL_0A05890); fatty acid synthase subunit beta, fungi type: TDEL0E00900.
3. From the substrate of step 1: Acetyl-CoA => Acetyl-[acyl-carrier protein]. Acetyl-CoA + Acyl-carrier protein <=> CoA + Acetyl-[acyl-carrier protein] (R01624, EC 2.3.1.86). Catalysed by fatty acid synthase subunit beta, fungi type: TDEL0E00900.
4. Acetyl-[acyl-carrier protein] + Malonyl-[acyl-carrier protein] => Acetoacetyl-[acp]. Reaction R04355 (TDEL0A06700, TDEL0C04130, TDEL0H02010), as in step 1 of module M00083.

beta-Oxidation (module M00087, partly present)
1. Palmitoyl-CoA => trans-Hexadec-2-enoyl-CoA. Palmitoyl-CoA + FAD <=> trans-Hexadec-2-enoyl-CoA + FADH2 (R01279, EC 1.3.3.6). Catalysed by acyl-CoA oxidase: TDEL0D05820 (TDEL_0D05820).
2. trans-Hexadec-2-enoyl-CoA <=> (S)-3-Hydroxyhexadecanoyl-CoA. Reaction R04738. No gene is listed for this step.
3. (S)-3-Hydroxyhexadecanoyl-CoA <=> 3-Oxopalmitoyl-CoA. Reaction R04737. No gene is listed for this step.
4. 3-Oxopalmitoyl-CoA <=> Tetradecanoyl-CoA + Acetyl-CoA. Tetradecanoyl-CoA + Acetyl-CoA <=> CoA + 3-Oxopalmitoyl-CoA (R03991, EC 2.3.1.16). Catalysed by acetyl-CoA acyltransferase 1: TDEL0F05590 (TDEL_0F05590).
5. Tetradecanoyl-CoA => trans-Tetradec-2-enoyl-CoA. Tetradecanoyl-CoA + FAD <=> trans-Tetradec-2-enoyl-CoA + FADH2 (R03990, EC 1.3.3.6). Catalysed by acyl-CoA oxidase: TDEL0D05820.
6. trans-Tetradec-2-enoyl-CoA <=> (S)-3-Hydroxytetradecanoyl-CoA. Reaction R04740. No gene is listed for this step.
7. (S)-3-Hydroxytetradecanoyl-CoA <=> 3-Oxotetradecanoyl-CoA. Reaction R04739. No gene is listed for this step.
8. 3-Oxotetradecanoyl-CoA <=> Lauroyl-CoA + Acetyl-CoA. Lauroyl-CoA + Acetyl-CoA <=> CoA + 3-Oxotetradecanoyl-CoA (R03858, EC 2.3.1.16). Catalysed by acetyl-CoA acyltransferase 1: TDEL0F05590.
9. Lauroyl-CoA => 2-trans-Dodecenoyl-CoA. Lauroyl-CoA + FAD <=> 2-trans-Dodecenoyl-CoA + FADH2 (R03857, EC 1.3.3.6). Catalysed by acyl-CoA oxidase: TDEL0D05820.
10. 2-trans-Dodecenoyl-CoA <=> (S)-3-Hydroxydodecanoyl-CoA. Reaction R04170. No gene is listed for this step.
11. (S)-3-Hydroxydodecanoyl-CoA <=> 3-Oxododecanoyl-CoA. Reaction R04741. No gene is listed for this step.
12. 3-Oxododecanoyl-CoA <=> Decanoyl-CoA + Acetyl-CoA. Decanoyl-CoA + Acetyl-CoA <=> CoA + 3-Oxododecanoyl-CoA (R04742, EC 2.3.1.16). Catalysed by acetyl-CoA acyltransferase 1: TDEL0F05590.
13. Decanoyl-CoA => trans-Dec-2-enoyl-CoA. Decanoyl-CoA + FAD <=> trans-Dec-2-enoyl-CoA + FADH2 (R04754, EC 1.3.3.6). Catalysed by acyl-CoA oxidase: TDEL0D05820.
14. trans-Dec-2-enoyl-CoA <=> (S)-Hydroxydecanoyl-CoA. Reaction R04744. No gene is listed for this step.
15. (S)-Hydroxydecanoyl-CoA <=> 3-Oxodecanoyl-CoA. Reaction R04743. No gene is listed for this step.
16. 3-Oxodecanoyl-CoA <=> Octanoyl-CoA + Acetyl-CoA. Octanoyl-CoA + Acetyl-CoA <=> CoA + 3-Oxodecanoyl-CoA (R03778, EC 2.3.1.16). Catalysed by acetyl-CoA acyltransferase 1: TDEL0F05590.
17. Octanoyl-CoA => trans-Oct-2-enoyl-CoA. Octanoyl-CoA + FAD <=> trans-Oct-2-enoyl-CoA + FADH2 (R03777, EC 1.3.3.6). Catalysed by acyl-CoA oxidase: TDEL0D05820.
18. trans-Oct-2-enoyl-CoA <=> (S)-3-Hydroxyoctanoyl-CoA. Reaction R04746. No gene is listed for this step.
19. (S)-3-Hydroxyoctanoyl-CoA <=> 3-Oxooctanoyl-CoA. Reaction R04745. No gene is listed for this step.
20. 3-Oxooctanoyl-CoA <=> Hexanoyl-CoA + Acetyl-CoA. Hexanoyl-CoA + Acetyl-CoA <=> CoA + 3-Oxooctanoyl-CoA (R04747, EC 2.3.1.16). Catalysed by acetyl-CoA acyltransferase 1: TDEL0F05590.
21. Hexanoyl-CoA => trans-Hex-2-enoyl-CoA. Hexanoyl-CoA + FAD <=> trans-Hex-2-enoyl-CoA + FADH2 (R04751, EC 1.3.3.6). Catalysed by acyl-CoA oxidase: TDEL0D05820.
22. trans-Hex-2-enoyl-CoA <=> (S)-Hydroxyhexanoyl-CoA. Reaction R04749. No gene is listed for this step.
23. (S)-Hydroxyhexanoyl-CoA <=> 3-Oxohexanoyl-CoA. Reaction R04748. No gene is listed for this step.
24. 3-Oxohexanoyl-CoA <=> Butanoyl-CoA + Acetyl-CoA. Acetyl-CoA + Butanoyl-CoA <=> CoA + 3-Oxohexanoyl-CoA (R01177, EC 2.3.1.16, 2.3.1.9). Catalysed by acetyl-CoA C-acetyltransferase: TDEL0B01570 (TDEL_0B01570); acetyl-CoA acyltransferase 1: TDEL0F05590.
25. Butanoyl-CoA <=> Crotonoyl-CoA. Butanoyl-CoA + FAD <=> FADH2 + Crotonoyl-CoA (R01175, EC 1.3.3.6). Catalysed by acyl-CoA oxidase: TDEL0D05820.
26. Crotonoyl-CoA <=> (S)-3-Hydroxybutanoyl-CoA. Reaction R03026. No gene is listed for this step.
27. (S)-3-Hydroxybutanoyl-CoA <=> Acetoacetyl-CoA. Reaction R01975. No gene is listed for this step.
28. Acetoacetyl-CoA <=> Acetyl-CoA. 2 Acetyl-CoA <=> CoA + Acetoacetyl-CoA (R00238, EC 2.3.1.16, 2.3.1.9). Catalysed by acetyl-CoA C-acetyltransferase: TDEL0B01570; acetyl-CoA acyltransferase 1: TDEL0F05590.

beta-Oxidation, peroxisome, VLCFA (module M00861, partly present)
1. (6Z,9Z,12Z,15Z,18Z,21Z)-Tetracosahexaenoyl-CoA => (2E,6Z,9Z,12Z,15Z,18Z,21Z)-Tetracosaheptaenoyl-CoA. (6Z,9Z,12Z,15Z,18Z,21Z)-Tetracosahexaenoyl-CoA + Oxygen <=> (2E,6Z,9Z,12Z,15Z,18Z,21Z)-Tetracosaheptaenoyl-CoA + Hydrogen peroxide (R07934, EC 1.3.3.6). Catalysed by acyl-CoA oxidase: TDEL0D05820.
2. (2E,6Z,9Z,12Z,15Z,18Z,21Z)-Tetracosaheptaenoyl-CoA => (3R,6Z,9Z,12Z,15Z,18Z,21Z)-3-Hydroxytetracosahexaenoyl-CoA. Reaction R07935. No gene is listed for this step.
3. (3R,6Z,9Z,12Z,15Z,18Z,21Z)-3-Hydroxytetracosahexaenoyl-CoA => (6Z,9Z,12Z,15Z,18Z,21Z)-3-Oxotetracosahexaenoyl-CoA. Reaction R07936. No gene is listed for this step.
4. (6Z,9Z,12Z,15Z,18Z,21Z)-3-Oxotetracosahexaenoyl-CoA => (4Z,7Z,10Z,13Z,16Z,19Z)-Docosahexaenoyl-CoA. (4Z,7Z,10Z,13Z,16Z,19Z)-Docosahexaenoyl-CoA + Acetyl-CoA <=> CoA + (6Z,9Z,12Z,15Z,18Z,21Z)-3-Oxotetracosahexaenoyl-CoA (R07937, EC 2.3.1.16). Catalysed by acetyl-CoA acyltransferase 1: TDEL0F05590.
5. New starting compound: (6Z,9Z,12Z,15Z,18Z)-Tetracosapentaenoyl-CoA => (2E,6Z,9Z,12Z,15Z,18Z)-Tetracosahexaenoyl-CoA. (6Z,9Z,12Z,15Z,18Z)-Tetracosapentaenoyl-CoA + Oxygen <=> (2E,6Z,9Z,12Z,15Z,18Z)-Tetracosahexaenoyl-CoA + Hydrogen peroxide (R07950, EC 1.3.3.6). Catalysed by acyl-CoA oxidase: TDEL0D05820.
6. (2E,6Z,9Z,12Z,15Z,18Z)-Tetracosahexaenoyl-CoA => (3R,6Z,9Z,12Z,15Z,18Z)-3-Hydroxytetracosapentaenoyl-CoA. Reaction R07951. No gene is listed for this step.
7. (3R,6Z,9Z,12Z,15Z,18Z)-3-Hydroxytetracosapentaenoyl-CoA => (6Z,9Z,12Z,15Z,18Z)-3-Oxotetracosapentaenoyl-CoA. Reaction R07952. No gene is listed for this step.
8. (6Z,9Z,12Z,15Z,18Z)-3-Oxotetracosapentaenoyl-CoA => (4Z,7Z,10Z,13Z,16Z)-Docosapentaenoyl-CoA. (4Z,7Z,10Z,13Z,16Z)-Docosapentaenoyl-CoA + Acetyl-CoA <=> CoA + (6Z,9Z,12Z,15Z,18Z)-3-Oxotetracosapentaenoyl-CoA (R07953, EC 2.3.1.16). Catalysed by acetyl-CoA acyltransferase 1: TDEL0F05590.

Further reactions
  trans-Hex-2-enoyl-CoA => Hexanoyl-CoA. trans-Hex-2-enoyl-CoA + NADPH + H+ <=> Hexanoyl-CoA + NADP+ (R06985, EC 1.3.1.38). Catalysed by mitochondrial enoyl-[acyl-carrier protein] reductase / trans-2-enoyl-CoA reductase: TDEL0D03960.
  trans-Oct-2-enoyl-CoA => Octanoyl-CoA. Octanoyl-CoA + NADP+ <=> trans-Oct-2-enoyl-CoA + NADPH + H+ (R03776, EC 1.3.1.38). Catalysed by mitochondrial enoyl-[acyl-carrier protein] reductase / trans-2-enoyl-CoA reductase: TDEL0D03960.
  trans-Dec-2-enoyl-CoA => Decanoyl-CoA. Decanoyl-CoA + NADP+ <=> trans-Dec-2-enoyl-CoA + NADPH + H+ (R04753, EC 1.3.1.38). Catalysed by mitochondrial enoyl-[acyl-carrier protein] reductase / trans-2-enoyl-CoA reductase: TDEL0D03960.
  2-trans-Dodecenoyl-CoA => Lauroyl-CoA. Lauroyl-CoA + NADP+ <=> 2-trans-Dodecenoyl-CoA + NADPH + H+ (R03856, EC 1.3.1.38). Catalysed by mitochondrial enoyl-[acyl-carrier protein] reductase / trans-2-enoyl-CoA reductase: TDEL0D03960.
  trans-Tetradec-2-enoyl-CoA => Tetradecanoyl-CoA. Tetradecanoyl-CoA + NADP+ <=> trans-Tetradec-2-enoyl-CoA + NADPH + H+ (R03989, EC 1.3.1.38). Catalysed by mitochondrial enoyl-[acyl-carrier protein] reductase / trans-2-enoyl-CoA reductase: TDEL0D03960.
  trans-Hexadec-2-enoyl-CoA => Palmitoyl-CoA. Palmitoyl-CoA + NADP+ <=> trans-Hexadec-2-enoyl-CoA + NADPH + H+ (R01278, EC 1.3.1.38). Catalysed by mitochondrial enoyl-[acyl-carrier protein] reductase / trans-2-enoyl-CoA reductase: TDEL0D03960.
  Hexadecanoic acid => Palmitoyl-CoA. ATP + Hexadecanoic acid + CoA <=> AMP + Palmitoyl-CoA + Diphosphate (R01280, EC 6.2.1.3). Catalysed by long-chain-fatty-acid---CoA ligase: TDEL0B01020 (TDEL_0B01020), TDEL0H02790 (TDEL_0H02790).
  Hexadecanoyl-[acp] => 3-Oxostearoyl-[acp]. Hexadecanoyl-[acp] + Malonyl-[acyl-carrier protein] <=> 3-Oxostearoyl-[acp] + Acyl-carrier protein + CO2 (R07762, EC 2.3.1.179, 2.3.1.199). Catalysed by 3-oxoacyl-[acyl-carrier-protein] synthase II: TDEL0H02010; fatty acid elongase 2: TDEL0C05610 (TDEL_0C05610); fatty acid elongase 3: TDEL0E01530 (TDEL_0E01530).
  3-Oxostearoyl-[acp] => (3R)-3-Hydroxyoctadecanoyl-[acyl-carrier protein]. 3-Oxostearoyl-[acp] + NADPH + H+ <=> (3R)-3-Hydroxyoctadecanoyl-[acyl-carrier protein] + NADP+ (R07763, EC 1.1.1.100). Catalysed by 3-oxoacyl-[acyl-carrier protein] reductase: TDEL0B06780.
  Hexadecanoyl-[acp] => Palmitoyl-CoA. Hexadecanoyl-[acp] + CoA <=> Palmitoyl-CoA + Acyl-carrier protein (R10700, EC 2.3.1.86). Catalysed by fatty acid synthase subunit beta, fungi type: TDEL0E00900.
  Palmitoyl-CoA => 3-Oxostearoyl-CoA. Malonyl-CoA + Palmitoyl-CoA <=> 3-Oxostearoyl-CoA + CoA + CO2 (R07758, EC 2.3.1.199). Catalysed by fatty acid elongase 2: TDEL0C05610; fatty acid elongase 3: TDEL0E01530.
  3-Oxostearoyl-CoA => 3-Hydroxyoctadecanoyl-CoA. 3-Oxostearoyl-CoA + NADPH + H+ <=> 3-Hydroxyoctadecanoyl-CoA + NADP+ (R07759, EC 1.1.1.330). Catalysed by 17beta-estradiol 17-dehydrogenase / very-long-chain 3-oxoacyl-CoA reductase: TDEL0B01260 (TDEL_0B01260).
  3-Hydroxyoctadecanoyl-CoA => (2E)-Octadecenoyl-CoA. 3-Hydroxyoctadecanoyl-CoA <=> (2E)-Octadecenoyl-CoA + H2O (R07760, EC 4.2.1.134). Catalysed by very-long-chain (3R)-3-hydroxyacyl-CoA dehydratase: TDEL0D01380 (TDEL_0D01380).
  (2E)-Octadecenoyl-CoA => Stearoyl-CoA. (2E)-Octadecenoyl-CoA + NADPH + H+ <=> Stearoyl-CoA + NADP+ (R07761, EC 1.3.1.93). Catalysed by very-long-chain enoyl-CoA reductase: TDEL0D04380 (TDEL_0D04380).
  Links Stearoyl-CoA and Oleoyl-CoA. Stearoyl-CoA + 2 Ferrocytochrome b5 + Oxygen + 2 H+ <=> Oleoyl-CoA + 2 Ferricytochrome b5 + 2 H2O (R02222, EC 1.14.19.1). Catalysed by stearoyl-CoA desaturase (Delta-9 desaturase): TDEL0E03250 (TDEL_0E03250), TDEL0G03650 (TDEL_0G03650).
  Links Oleoyl-CoA and Linoleoyl-CoA. Oleoyl-CoA + 2 Ferrocytochrome b5 + Oxygen + 2 H+ <=> Linoleoyl-CoA + 2 Ferricytochrome b5 + 2 H2O (R11043, EC 1.14.19.6). Catalysed by omega-6 fatty acid desaturase / acyl-lipid omega-6 desaturase (Delta-12 desaturase): TDEL0E01510 (TDEL_0E01510).

Modules complete in this genome
  beta-Oxidation, acyl-CoA synthesis (M00086)
  Fatty acid elongation in endoplasmic reticulum (M00415)
  Fatty acid biosynthesis, initiation (M00082)
  Fatty acid biosynthesis, elongation (M00083)
  Fatty acid biosynthesis in mitochondria, fungi (M00874)
